AGORA2 Streptococcus agalactiae LMG 15089: CoA synthesis
Organism: Streptococcus agalactiae LMG 15089
11 reactions and 14 genes.

reaction | equation | compartment | EC | gene rule | PMID
ACPS1: acyl-carrier protein synthase | apoprotein + CoA => acyl carrier protein + H+ + adenosine 3,5-bismonophosphate(4-) | cytosol | 2.7.8.7 | SAG0085_RS117045 or (SAG0085_RS116970 or WP_000448266.1) | -
PNTK: Pantothenate Kinase | ATP + (R)-Pantothenate => D-4-Phosphopantothenate + ADP + H+ | cytosol | 2.7.1.33 | SAG0085_RS121505 or SAG0085_RS121505 | -
PPNCL3: Phosphopantothenate-Cysteine Ligase | D-4-Phosphopantothenate + ATP + L-cysteine => N-((R)-4-Phosphopantothenoyl)-L-cysteine + AMP + H+ + Diphosphate | cytosol | 6.3.2.-, 6.3.2.5 | SAG0085_RS117845 | -
PPCDC: Phosphopantothenoylcysteine Decarboxylase | N-((R)-4-Phosphopantothenoyl)-L-cysteine + H+ => CO2 + Pantetheine 4-phosphate | cytosol | 4.1.1.36 | SAG0085_RS117845 and (SAG0085_RS117850 or WP_000595814.1) | -
PTPAT: Phosphopantetheine Adenylyltransferase (Ec 2.7.7.3) | ATP + H+ + Pantetheine 4-phosphate => Dephospho-CoA + Diphosphate | cytosol | - | coaD [WP_000161892.1] or SAG0085_RS115720 | -
DPCOAK: Dephospho Coenzyme A Kinase | ATP + Dephospho-CoA => ADP + CoA + H+ | cytosol | 2.7.1.24 | SAG0085_RS119865 or coaE [WP_000930246.1] | -
r0578: ATP:Pantothenate 4-Phosphotransferase | ATP + pantetheine <=> ADP + H+ + Pantetheine 4-phosphate | cytosol | 2.7.1.33 | SAG0085_RS121505 | -
r0671: (R)-4-Phosphopantothenate:L-Cysteine Ligase Ec:6.3.2.5 | D-4-Phosphopantothenate + CTP + L-cysteine => N-((R)-4-Phosphopantothenoyl)-L-cysteine + CMP + H+ + Diphosphate | cytosol | 6.3.2.5 | SAG0085_RS117845 | -
2DHPL: 2 dehydropantoate formaldehyde lyase 3 methyl 2 oxobutanoate forming | 2-Dehydropantoate <=> 3-methyl-2-oxobutanoate + formaldehyde | cytosol | - | SAG0085_RS112830 | -
MOHMT: 3-methyl-2-oxobutanoate hydroxymethyltransferase | 3-methyl-2-oxobutanoate + H2O + 5,10-Methylenetetrahydrofolate => 2-Dehydropantoate + 5,6,7,8-Tetrahydrofolate | cytosol | 2.1.2.11 | SAG0085_RS112830 | -
DPRr: 2 dehydropantoate 2 reductase | 2-Dehydropantoate + H+ + NADPH <=> NADP+ + (R)-Pantoate | cytosol | 1.1.1.169 | (SAG0085_RS120540 or WP_000964162.1) or (SAG0085_RS120540 or WP_000964162.1) | -